Cardiolipin Biosynthesis CL(18:2(9Z,12Z)/20:3(11Z,14Z,17Z)/20:2(11Z,14Z)/20:5(5Z,8Z,11Z,14Z,17Z)) (SMP0248131, PW249894)

Organism: Homo sapiens
Category: Metabolite Pathway / Metabolic

Summary:
Cardiolipin (CL) is an important component of the inner mitochondrial membrane where it constitutes about 20% of the total lipid composition. It is essential for the optimal function of numerous enzymes that are involved in mitochondrial energy metabolism (Wikipedia). Cardiolipin biosynthesis occurs mainly in the mitochondria, but there also exists an alternative synthesis route for CDP-diacylglycerol that takes place in the endoplasmic reticulum. This second route may supplement this pathway. All membrane-localized enzymes are coloured dark green in the image. First, dihydroxyacetone phosphate (or glycerone phosphate) from glycolysis is used by the cytosolic enzyme glycerol-3-phosphate dehydrogenase [NAD(+)] to synthesize sn-glycerol 3-phosphate. Second, the mitochondrial outer membrane enzyme glycerol-3-phosphate acyltransferase esterifies an acyl-group to the sn-1 position of sn-glycerol 3-phosphate to form 1-acyl-sn-glycerol 3-phosphate (lysophosphatidic acid or LPA). Third, the enzyme 1-acyl-sn-glycerol-3-phosphate acyltransferase converts LPA into phosphatidic acid (PA or 1,2-diacyl-sn-glycerol 3-phosphate) by esterifying an acyl-group to the sn-2 position of the glycerol backbone. PA is then transferred to the inner mitochondrial membrane to continue cardiolipin synthesis. Fourth, magnesium-dependent phosphatidate cytidylyltransferase catalyzes the conversion of PA into CDP-diacylglycerol. Fifth, CDP-diacylglycerol--glycerol-3-phosphate 3-phosphatidyltransferase synthesizes phosphatidylglycerophosphate (PGP). Sixth, phosphatidylglycerophosphatase and protein-tyrosine phosphatase dephosphorylates PGP to form phosphatidylglycerol (PG). Last, cardiolipin synthase catalyzes the synthesis of cardiolipin by transferring a phosphatidyl group from a second CDP-diacylglycerol to PG. It requires a divalent metal cation cofactor.

Proteins:
Glycerol-3-phosphate dehydrogenase [NAD(+)], cytoplasmic (GPD1, P21695); 1-Acyl-sn-glycerol-3-phosphate acyltransferase epsilon (AGPAT5, Q9NUQ2); Phosphatidate cytidylyltransferase 2 (CDS2, O95674); CDP-diacylglycerol--glycerol-3-phosphate 3-phosphatidyltransferase, mitochondrial (PGS1, Q32NB8); Phosphatidylglycerophosphatase and protein-tyrosine phosphatase 1 (PTPMT1, Q8WUK0); Cardiolipin synthase (CRLS1, Q9UJA2); Glycerol-3-phosphate acyltransferase

Genes in the diagram:
GPAM

Metabolites:
Coenzyme A; Cytidine monophosphate; Cytidine triphosphate; Dihydroxyacetone phosphate; Eicosatrienoyl-CoA; Glycerol 3-phosphate; Hydrogen Ion; Linoleoyl-CoA; LysoPA(18:2(9Z,12Z)/0:0); NAD; NADH; PG(16:0/16:0); Phosphate; Pyrophosphate; Water

Reactions among these elements:
1. Dihydroxyacetone phosphate + NADH => Glycerol 3-phosphate + NAD; catalysed by Glycerol-3-phosphate dehydrogenase [NAD(+)], cytoplasmic (GPD1)
2. Linoleoyl-CoA + Glycerol 3-phosphate => Coenzyme A + LysoPA(18:2(9Z,12Z)/0:0); catalysed by Glycerol-3-phosphate acyltransferase (GPAM), glycerol-3-phosphate acyltransferase

References:
PMID 16678169, PMID 21173190, PMID 22409430, PMID 16460752, PMID 24549054, PMID 7772607, PMID 14702039, PMID 17974005